One subsystem of BiGGr 562_28398, a genome-scale metabolic model of Escherichia coli (genome 562.28398): 49 reactions and 94 genes.
The model file names no subsystems; reactions are grouped by the subsystem or pathway that their identifiers have in BiGG, VMH, KEGG or MetaCyc, so a group may be only a fragment of its pathway.

reaction | equation | compartment | EC | gene rule | PMID
glycerol-3-phosphate dehydrogenase (ubiquinone-8) | sn-glycerol 3-phosphate(2-) + ubiquinone-8 -> glycerone phosphate(2-) + ubiquinol-8 | cytosol | - | (DIFPJHKF_02246 and DIFPJHKF_02245 and DIFPJHKF_02244) or DIFPJHKF_03419 | -
gamma-butyrobetainyl-CoA: carnitine CoA transferase | gamma-butyrobetainyl-CoA(3-) + (R)-carnitine <-> (R)-carnitinyl-CoA(3-) + 4-(trimethylammonio)butanoate | cytosol | 2.8.3.21 | DIFPJHKF_00035 | -
crotonobetainyl-CoA: carnitine CoA transferase | (R)-carnitine + (E)-4-(trimethylammonio)but-2-enoyl-CoA(3-) <-> (R)-carnitinyl-CoA(3-) + (E)-4-(trimethylammonio)but-2-enoate | cytosol | 2.8.3.21 | DIFPJHKF_00035 | -
Carnityl-CoA dehydratse | (R)-carnitinyl-CoA(3-) <-> (E)-4-(trimethylammonio)but-2-enoyl-CoA(3-) + H2O | cytosol | 4.2.1.149 | DIFPJHKF_00033 | -
carnitine-CoA racemase | (R)-carnitinyl-CoA(3-) <-> (S)-carnitinyl-CoA(3-) | cytosol | 5.1.1 | DIFPJHKF_00033 | -
Crotonobetaine-CoA Ligase | ATP(4-) + coenzyme A(4-) + (E)-4-(trimethylammonio)but-2-enoate -> ADP(3-) + (E)-4-(trimethylammonio)but-2-enoyl-CoA(3-) + phosphate | cytosol | - | DIFPJHKF_00034 | -
ATP synthase (four protons for one ATP) (periplasm) | ADP(3-) [cytosol] + 4 hydron [periplasm] + phosphate [cytosol] <-> ATP(4-) [cytosol] + H2O [cytosol] + 3 hydron [cytosol] | several | 3.6.3.14 | (DIFPJHKF_03741 and DIFPJHKF_03733 and DIFPJHKF_03735 and DIFPJHKF_03737 and DIFPJHKF_03736 and DIFPJHKF_03734 and DIFPJHKF_03740 and DIFPJHKF_03738 and DIFPJHKF_03739) or (DIFPJHKF_03733 and DIFPJHKF_03735 and DIFPJHKF_03737 and DIFPJHKF_03736 and DIFPJHKF_03734 and DIFPJHKF_03740 and DIFPJHKF_03738 and DIFPJHKF_03739) | -
polyphosphate kinase | ATP(4-) + diphosphate(3-) -> ADP(3-) + triphosphate(4-) | cytosol | - | DIFPJHKF_02510 | -
polyphosphate kinase | ATP(4-) + phosphate -> ADP(3-) + diphosphate(3-) | cytosol | - | DIFPJHKF_02510 | -
D-Carnitine-CoA Ligase | ATP(4-) + coenzyme A(4-) + (S)-carnitine -> ADP(3-) + (S)-carnitinyl-CoA(3-) + phosphate | cytosol | - | DIFPJHKF_00034 | -
Carnitine-CoA Ligase | ATP(4-) + coenzyme A(4-) + (R)-carnitine -> ADP(3-) + (R)-carnitinyl-CoA(3-) + phosphate | cytosol | - | DIFPJHKF_00036 | -
NADH dehydrogenase (demethylmenaquinone-8 & 0 protons) | 2-demethylmenaquinone-8 + hydron + NADH(2-) -> 2-demethylmenaquinol-8 + NAD(1-) | cytosol | - | DIFPJHKF_01105 or DIFPJHKF_01004 or DIFPJHKF_00043 or DIFPJHKF_03715 | -
Trimethylamine N-oxide reductase (demethylmenaquinol 8) | 2-demethylmenaquinol-8 + hydron + trimethylamine N-oxide -> 2-demethylmenaquinone-8 + H2O + trimethylammonium | cytosol | - | DIFPJHKF_00894 and DIFPJHKF_00895 and DIFPJHKF_00893 | -
glycerol-3-phosphate dehydrogenase (demethylmenaquinone-8) | 2-demethylmenaquinone-8 + sn-glycerol 3-phosphate(2-) -> 2-demethylmenaquinol-8 + glycerone phosphate(2-) | cytosol | 1.1.99.5 | DIFPJHKF_02246 and DIFPJHKF_02245 and DIFPJHKF_02244 | -
Dimethyl sulfoxide reductase (Demethylmenaquinol 8) | 2-demethylmenaquinol-8 + dimethyl sulfoxide -> 2-demethylmenaquinone-8 + dimethyl sulfide + H2O | cytosol | - | DIFPJHKF_00894 and DIFPJHKF_00895 and DIFPJHKF_00893 | -
NADPH Quinone Reductase (2-Demethylmenaquinone-8) | 2-demethylmenaquinone-8 + hydron + NADPH(4-) -> 2-demethylmenaquinol-8 + NADP(3-) | cytosol | - | DIFPJHKF_03026 | -
Trimethylamine N-oxide reductase (demethylmenaquinol 8) (periplasm) | 2-demethylmenaquinol-8 [cytosol] + hydron [periplasm] + trimethylamine N-oxide [periplasm] -> 2-demethylmenaquinone-8 [cytosol] + H2O [periplasm] + trimethylammonium [periplasm] | several | - | (DIFPJHKF_00997 and DIFPJHKF_00996) or (DIFPJHKF_01877 and DIFPJHKF_01878) | -
Hydrogenase (Demethylmenaquinone-8: 2 protons) (periplasm) | 2-demethylmenaquinone-8 [cytosol] + dihydrogen [cytosol] + 2 hydron [cytosol] -> 2-demethylmenaquinol-8 [cytosol] + 2 hydron [periplasm] | several | 1.18.99.1 | (DIFPJHKF_00972 and DIFPJHKF_00973 and DIFPJHKF_00971) or (DIFPJHKF_02995 and DIFPJHKF_02998 and DIFPJHKF_02997 and DIFPJHKF_02996) | -
Dimethyl sulfoxide reductase (Demethylmenaquinol 8) (periplasm) | 2-demethylmenaquinol-8 [cytosol] + dimethyl sulfoxide [periplasm] -> 2-demethylmenaquinone-8 [cytosol] + dimethyl sulfide [periplasm] + H2O [periplasm] | several | - | DIFPJHKF_01877 and DIFPJHKF_01878 | -
NADH dehydrogenase (demethylmenaquinone-8 & 3 protons) (periplasm) | 2-demethylmenaquinone-8 [cytosol] + 4 hydron [cytosol] + NADH(2-) [cytosol] -> 2-demethylmenaquinol-8 [cytosol] + 3 hydron [periplasm] + NAD(1-) [cytosol] | several | 1.6.5.3 | DIFPJHKF_02284 and DIFPJHKF_02282 and DIFPJHKF_02289 and DIFPJHKF_02287 and DIFPJHKF_02283 and DIFPJHKF_02293 and DIFPJHKF_02281 and DIFPJHKF_02292 and DIFPJHKF_02288 and DIFPJHKF_02286 and DIFPJHKF_02291 and DIFPJHKF_02285 and DIFPJHKF_02290 | -
NAD(P) transhydrogenase (periplasm) | 2 hydron [periplasm] + NADH(2-) [cytosol] + NADP(3-) [cytosol] -> 2 hydron [cytosol] + NAD(1-) [cytosol] + NADPH(4-) [cytosol] | several | 1.6.1.1 | DIFPJHKF_01603 and DIFPJHKF_01604 | -
NADH dehydrogenase (menaquinone-8 & 0 protons) | hydron + menaquinone-8 + NADH(2-) -> menaquinol-8 + NAD(1-) | cytosol | - | DIFPJHKF_01105 or DIFPJHKF_03715 or DIFPJHKF_00043 or DIFPJHKF_01004 | -
Dimethyl sulfoxide reductase (Menaquinol 8) | dimethyl sulfoxide + menaquinol-8 -> dimethyl sulfide + H2O + menaquinone-8 | cytosol | - | (DIFPJHKF_01590 and DIFPJHKF_01591 and DIFPJHKF_01589 and DIFPJHKF_01588) or (DIFPJHKF_00894 and DIFPJHKF_00895 and DIFPJHKF_00893) | -
glycerol-3-phosphate dehydrogenase (menaquinone-8) | sn-glycerol 3-phosphate(2-) + menaquinone-8 -> glycerone phosphate(2-) + menaquinol-8 | cytosol | - | DIFPJHKF_02246 and DIFPJHKF_02245 and DIFPJHKF_02244 | -
Trimethylamine N-oxide reductase (menaquinol 8) | hydron + menaquinol-8 + trimethylamine N-oxide -> H2O + menaquinone-8 + trimethylammonium | cytosol | - | (DIFPJHKF_00894 and DIFPJHKF_00895 and DIFPJHKF_00893) or (DIFPJHKF_01590 and DIFPJHKF_01591 and DIFPJHKF_01589 and DIFPJHKF_01588) | -
Hydrogenase (menaquinone8: 2 protons) (periplasm) | dihydrogen [cytosol] + 2 hydron [cytosol] + menaquinone-8 [cytosol] -> 2 hydron [periplasm] + menaquinol-8 [cytosol] | several | - | (DIFPJHKF_00972 and DIFPJHKF_00973 and DIFPJHKF_00971) or (DIFPJHKF_02995 and DIFPJHKF_02998 and DIFPJHKF_02997 and DIFPJHKF_02996) | -
Trimethylamine N-oxide reductase (menaquinol 8) (periplasm) | hydron [periplasm] + menaquinol-8 [cytosol] + trimethylamine N-oxide [periplasm] -> H2O [periplasm] + menaquinone-8 [cytosol] + trimethylammonium [periplasm] | several | - | (DIFPJHKF_00997 and DIFPJHKF_00996) or (DIFPJHKF_01877 and DIFPJHKF_01878) | -
L-Lactate dehydrogenase (menaquinone) | (S)-lactate + menaquinone-8 -> menaquinol-8 + pyruvate | cytosol | 1.1.2.3 | (DIFPJHKF_00307 and DIFPJHKF_00309 and DIFPJHKF_00308) or DIFPJHKF_03606 | -
Dimethyl sulfoxide reductase (Menaquinol 8) (periplasm) | dimethyl sulfoxide [periplasm] + menaquinol-8 [cytosol] -> dimethyl sulfide [periplasm] + H2O [periplasm] + menaquinone-8 [cytosol] | several | - | DIFPJHKF_01877 and DIFPJHKF_01878 | -
NADPH Quinone Reductase (Menaquinone-8) | hydron + menaquinone-8 + NADPH(4-) -> menaquinol-8 + NADP(3-) | cytosol | - | DIFPJHKF_03026 | -
cytochrome oxidase bd (menaquinol-8: 2 protons) (periplasm) | 2 hydron [cytosol] + menaquinol-8 [cytosol] + 0.5 dioxygen [cytosol] -> H2O [cytosol] + 2 hydron [periplasm] + menaquinone-8 [cytosol] | several | - | DIFPJHKF_00977 and DIFPJHKF_00978 | -
NADH dehydrogenase (menaquinone-8 & 3 protons) (periplasm) | 4 hydron [cytosol] + menaquinone-8 [cytosol] + NADH(2-) [cytosol] -> 3 hydron [periplasm] + menaquinol-8 [cytosol] + NAD(1-) [cytosol] | several | 1.6.5.3 | DIFPJHKF_02284 and DIFPJHKF_02282 and DIFPJHKF_02289 and DIFPJHKF_02287 and DIFPJHKF_02283 and DIFPJHKF_02293 and DIFPJHKF_02281 and DIFPJHKF_02292 and DIFPJHKF_02288 and DIFPJHKF_02286 and DIFPJHKF_02291 and DIFPJHKF_02285 and DIFPJHKF_02290 | -
quinol monooxygenase (menaquinol 8) | menaquinol-8 + 2 dioxygen -> 2 hydron + menaquinone-8 + 2 superoxide | cytosol | - | DIFPJHKF_03027 | -
nitrite Reductase (NADH) | 5 hydron + 3 NADH(2-) + nitrite -> 2 H2O + 3 NAD(1-) + ammonium | cytosol | 1.7.1.15, 1.7.1.4 | DIFPJHKF_03361 and DIFPJHKF_03360 | -
NAD transhydrogenase | NAD(1-) + NADPH(4-) -> NADH(2-) + NADP(3-) | cytosol | 1.6.1.1, 1.6.1.2, 1.6.1.3 | DIFPJHKF_03961 | -
NADH dehydrogenase (ubiquinone-8 ) | hydron + NADH(2-) + ubiquinone-8 -> NAD(1-) + ubiquinol-8 | cytosol | - | DIFPJHKF_01105 or DIFPJHKF_00043 or DIFPJHKF_03715 or DIFPJHKF_01004 | -
NADH dehydrogenase (ubiquinone-8 & 3 protons) (periplasm) | 4 hydron [cytosol] + NADH(2-) [cytosol] + ubiquinone-8 [cytosol] -> 3 hydron [periplasm] + NAD(1-) [cytosol] + ubiquinol-8 [cytosol] | several | 1.6.5.3 | DIFPJHKF_02883 | -
cytochrome oxidase bd (ubiquinol-8: 2 protons) (periplasm) | 2 hydron [cytosol] + 0.5 dioxygen [cytosol] + ubiquinol-8 [cytosol] -> H2O [cytosol] + 2 hydron [periplasm] + ubiquinone-8 [cytosol] | several | - | (DIFPJHKF_00977 and DIFPJHKF_00978) or (DIFPJHKF_00732 and DIFPJHKF_00731 and DIFPJHKF_00733) | -
NADPH Quinone Reductase (Ubiquinone-8) | hydron + NADPH(4-) + ubiquinone-8 -> NADP(3-) + ubiquinol-8 | cytosol | - | DIFPJHKF_03026 | -
hydrogenase (ubiquinone-8: 2 protons) (periplasm) | dihydrogen [cytosol] + 2 hydron [cytosol] + ubiquinone-8 [cytosol] -> 2 hydron [periplasm] + ubiquinol-8 [cytosol] | several | - | (DIFPJHKF_00972 and DIFPJHKF_00973 and DIFPJHKF_00971) or (DIFPJHKF_02995 and DIFPJHKF_02998 and DIFPJHKF_02997 and DIFPJHKF_02996) or (DIFPJHKF_02725 and DIFPJHKF_02726 and DIFPJHKF_02727 and DIFPJHKF_02723 and DIFPJHKF_02724 and DIFPJHKF_02722) | -
cytochrome oxidase bo3 (ubiquinol-8: 4 protons) (periplasm) | 4 hydron [cytosol] + 0.5 dioxygen [cytosol] + ubiquinol-8 [cytosol] -> H2O [cytosol] + 4 hydron [periplasm] + ubiquinone-8 [cytosol] | several | - | DIFPJHKF_00431 and DIFPJHKF_00430 and DIFPJHKF_00428 and DIFPJHKF_00429 | -
formate dehydrogenase (quinone-8) (periplasm) | formate [periplasm] + 2 hydron [cytosol] + ubiquinone-8 [cytosol] -> CO2 [periplasm] + hydron [periplasm] + ubiquinol-8 [cytosol] | several | - | (DIFPJHKF_03892 and DIFPJHKF_03894 and DIFPJHKF_03891) or (DIFPJHKF_01475 and DIFPJHKF_01478 and DIFPJHKF_01477) | -
Formate Dehydrogenase (menaquinone-8) (periplasm) | formate [periplasm] + 2 hydron [cytosol] + menaquinone-8 [cytosol] -> CO2 [periplasm] + hydron [periplasm] + menaquinol-8 [cytosol] | several | - | (DIFPJHKF_01475 and DIFPJHKF_01478 and DIFPJHKF_01477) or (DIFPJHKF_03892 and DIFPJHKF_03894 and DIFPJHKF_03891) | -
pyruvate oxidase | H2O + pyruvate + ubiquinone-8 -> acetate + CO2 + ubiquinol-8 | cytosol | - | DIFPJHKF_00870 | -
Glucose dehydrogenase (ubiquinone-8 as acceptor) (periplasm) | D-glucopyranose [periplasm] + H2O [periplasm] + ubiquinone-8 [cytosol] -> D-gluconate [periplasm] + hydron [periplasm] + ubiquinol-8 [cytosol] | several | - | DIFPJHKF_00118 or DIFPJHKF_00836 | -
L-Lactate dehydrogenase (ubiquinone) | (S)-lactate + ubiquinone-8 -> pyruvate + ubiquinol-8 | cytosol | 1.1.2.3 | (DIFPJHKF_00309 and DIFPJHKF_00307 and DIFPJHKF_00308) or DIFPJHKF_03606 | -
D-lactate dehydrogenase | (R)-lactate + ubiquinone-8 -> pyruvate + ubiquinol-8 | cytosol | - | DIFPJHKF_02136 | -
quinol monooxygenase (Ubiquinol-8) | 2 dioxygen + ubiquinol-8 -> 2 hydron + 2 superoxide + ubiquinone-8 | cytosol | - | DIFPJHKF_03027 | -
succinate dehydrogenase (irreversible) | ubiquinone-8 + succinate(2-) -> fumarate(2-) + ubiquinol-8 | cytosol | - | DIFPJHKF_00720 and DIFPJHKF_00721 and DIFPJHKF_00722 and DIFPJHKF_00723 | -

Subsystem: Oxidative Phosphorylation